AGORA 1.03 Vibrio mimicus MB-451: Methionine and cysteine metabolism
Organism: Vibrio mimicus MB-451
24 reactions and 27 genes.

1. Methyltransferase
   5 Methyltetrahydropteroyltri L glutamate + S-Adenosyl-L-homocysteine + H+ ⇌ S-Adenosyl-L-methionine + Tetrahydropteroyltri L glutamate  (cytosol)
   Genes: g.2920.peg.3743 or g.2920.peg.2432

2. Adenosylhomocysteinase
   S-Adenosyl-L-homocysteine + H2O ⇌ Adenosine + L-homocysteine  (cytosol)
   Genes: g.2920.peg.2252 or g.2920.peg.2303

3. O-Acetyl-L-homoserine acetate-lyase
   O-Acetyl-L-homoserine + Reduced thioredoxin + thiosulfate(2-) ⇌ acetate + H+ + L-homocysteine + Sulfite + Oxidized thioredoxin  (cytosol)
   Genes: 675806.3.peg.3212

4. cysteine synthase (Thiosulfate)
   O-Acetyl-L-serine + Reduced thioredoxin + thiosulfate(2-) ⇌ acetate + L-cysteine + H+ + Sulfite + Oxidized thioredoxin  (cytosol)
   Genes: 675806.3.peg.1645 or 675806.3.peg.1744 or 675806.3.peg.2101

5. Cysteine Desulfhydrase, EC 4.4.1.1, 4.4.1.28, 4.4.1.8
   L-cysteine + H2O → Hydrogen sulfide + Ammonium + pyruvate  (cytosol)
   Genes: g.2920.peg.163

6. O-acetylhomoserine (thiol)-lyase, EC 2.5.1.49
   O-Acetyl-L-homoserine + Hydrogen sulfide → acetate + H+ + L-homocysteine  (cytosol)
   Genes: 675806.3.peg.3212

7. Methionine Synthase, EC 2.1.1.13
   5-Methyltetrahydrofolate + L-homocysteine → H+ + L-methionine + 5,6,7,8-Tetrahydrofolate  (cytosol)
   Genes: 675806.3.peg.2245

8. Methionine Adenosyltransferase, EC 2.5.1.6
   ATP + H2O + L-methionine → S-Adenosyl-L-methionine + phosphate + Diphosphate  (cytosol)
   Genes: g.2920.peg.1288

9. 5 methyltetrahydropteroyltriglutamate homocysteine S methyltransferase
   5 Methyltetrahydropteroyltri L glutamate + L-homocysteine → L-methionine + Tetrahydropteroyltri L glutamate  (cytosol)
   Genes: 675806.3.peg.3216 or 675806.3.peg.985

10. cysteine synthase, EC 2.5.1.47, 2.5.1.65
   O-Acetyl-L-serine + Hydrogen sulfide → acetate + L-cysteine + H+  (cytosol)
   Genes: 675806.3.peg.1645 or 675806.3.peg.1744 or 675806.3.peg.2101

11. O-Acetyl-L-homoserine succinate-lyase (adding cysteine), EC 2.5.1.48
   O-Acetyl-L-homoserine + L-cysteine → acetate + L-cystathionine + H+  (cytosol)
   Genes: 675806.3.peg.70

12. cystathionine b-lyase, EC 4.4.1.8
   L-cystathionine + H2O → L-homocysteine + Ammonium + pyruvate  (cytosol)
   Genes: 675806.3.peg.1016

13. O-succinylhomoserine lyase reversible
   L-cysteine + O-Succinyl-L-homoserine ⇌ L-cystathionine + H+ + Succinate  (cytosol)
   Genes: 675806.3.peg.70

14. O-succinylhomoserine lyase (elimination), reversible, EC 2.5.1.48, 4.2.99.9, 4.3.1
   H2O + O-Succinyl-L-homoserine ⇌ 2-Oxobutanoate + H+ + Ammonium + Succinate  (cytosol)
   Genes: g.2920.peg.3219

15. O-succinylhomoserine lyase (H2S), irreversible, EC 2.5.1.-, 2.5.1.48
   Hydrogen sulfide + O-Succinyl-L-homoserine → H+ + L-homocysteine + Succinate  (cytosol)
   Genes: 675806.3.peg.70

16. sulfite reductase (NADPH2), EC 1.8.1.2
   3 H2O + Hydrogen sulfide + 3 NADP+ ⇌ 5 H+ + 3 NADPH + Sulfite  (cytosol)
   Genes: g.2920.peg.1351 and g.2920.peg.1154

17. S-adenosylhomocysteine nucleosidase reversible, EC 3.2.2.9
   S-Adenosyl-L-homocysteine + H2O ⇌ Adenine + S-Ribosyl-L-homocysteine  (cytosol)
   Genes: g.2920.peg.2625 and g.2920.peg.2625

18. S-ribosylhomocysteine cleavage enzyme, EC 4.4.1.21
   S-Ribosyl-L-homocysteine → 4,5-dihydroxy-2,3-pentanedione + L-homocysteine  (cytosol)
   Genes: g.2920.peg.1155

19. homoserine O-succinyltransferase, EC 2.3.1.46
   L-homoserine + Succinyl-CoA → CoA + O-Succinyl-L-homoserine  (cytosol)
   Genes: 675806.3.peg.1080

20. 3-Mercaptolactate:NAD+ Oxidoreductase
   3-Mercaptolactate + NAD+ ⇌ H+ + 3-mercaptopyruvate + NADH  (cytosol)
   Genes: g.2920.peg.2264

21. 3-Mercaptopyruvate Sulfurtransferase, EC 2.8.1.2
   hydrogen cyanide + 3-mercaptopyruvate → H+ + pyruvate + thiocyanate  (cytosol)
   Genes: g.2920.peg.561

22. RE3009C
   Phosphoadenosine phosphosulfate + Reduced thioredoxin → 2 H+ + adenosine 3,5-bismonophosphate(4-) + Sulfite + Oxidized thioredoxin  (cytosol)
   Genes: unknown gene and g.2920.peg.1302

23. Serine acetyltransferase (EC 2.3.1.30)
   Acetyl-CoA + L-serine → O-Acetyl-L-serine + CoA  (cytosol)
   Genes: 675806.3.peg.100

24. L-Serine Ammonia-Lyase Ec:4.3.1.17
   L-serine → Ammonium + pyruvate  (cytosol)
   Genes: (g.2920.peg.2725 or g.2920.peg.4) and (g.2920.peg.4 or g.2920.peg.2725)

Genes: g.2920.peg.3743, g.2920.peg.2432, g.2920.peg.2252, g.2920.peg.2303, g.2920.peg.2625, 675806.3.peg.3212, g.2920.peg.163, 675806.3.peg.1645, 675806.3.peg.1744, 675806.3.peg.2101, 675806.3.peg.1016, 675806.3.peg.1080, g.2920.peg.2264, g.2920.peg.561, g.2920.peg.1288, 675806.3.peg.70, 675806.3.peg.2245, 675806.3.peg.3216, 675806.3.peg.985, g.2920.peg.1302, g.2920.peg.1155, 675806.3.peg.100, g.2920.peg.3219, g.2920.peg.1351, g.2920.peg.1154, g.2920.peg.2725, g.2920.peg.4